One subsystem of Achromobacter xylosoxidans GCA_013282255.1 (cristalzucsd/Achromobacter_xylosoxidans), a genome-scale metabolic model of Achromobacter xylosoxidans: 6 reactions and 12 genes.
The model file names no subsystems; reactions are grouped by the subsystem or pathway that their identifiers have in BiGG, VMH, KEGG or MetaCyc, so a group may be only a fragment of its pathway.

1. Glutaminase, EC 6.3.5.2, 4.3.3.6, 6.3.5.5, 1.4.7.1, 6.3.5.4, 3.5.1.2, 6.3.4.2, 1.4.1.13, 3.5.1.38
   H2O + L-Glutamine -> Ammonium + L-Glutamate  (periplasm)
   Genes: (G_QKI75920__46__1 [QKI75920.1] and G_QKI75921__46__1 [QKI75921.1]) or G_QKI77449__46__1 [QKI77449.1] or G_QKI77148__46__1 [QKI77148.1] or G_QKI78847__46__1 [QKI78847.1] or G_QKI74468__46__1 [QKI74468.1] or G_QKI74469__46__1 [QKI74469.1] or G_QKI74963__46__1 [QKI74963.1]

2. Glutaminase, EC 6.3.5.2, 4.3.3.6, 6.3.5.5, 1.4.7.1, 6.3.5.4, 3.5.1.2, 6.3.4.2, 1.4.1.13, 3.5.1.38
   L-Glutamine + H2O -> Ammonium + L-Glutamate  (cytoplasm)
   Genes: (G_QKI75920__46__1 [QKI75920.1] and G_QKI75921__46__1 [QKI75921.1]) or G_QKI77449__46__1 [QKI77449.1] or G_QKI77148__46__1 [QKI77148.1] or G_QKI78847__46__1 [QKI78847.1] or G_QKI74468__46__1 [QKI74468.1] or G_QKI74469__46__1 [QKI74469.1] or G_QKI74963__46__1 [QKI74963.1]

3. Glutamate Decarboxylase, EC 4.1.1.15
   H+ + L-Glutamate -> 4-Aminobutanoate + CO2  (cytoplasm)
   Genes: G_QKI77257__46__1 [QKI77257.1]

4. Glutamate dehydrogenase (NADP), EC 1.4.1.13, 1.4.1.3, 1.4.1.4
   NADP+ + L-Glutamate + H2O <-> 2-Oxoglutarate + H+ + Ammonium + NADPH  (cytoplasm)
   Genes: G_QKI75439__46__1 [QKI75439.1] or G_QKI78064__46__1 [QKI78064.1] or (G_QKI75920__46__1 [QKI75920.1] and G_QKI75921__46__1 [QKI75921.1])

5. Glutamate synthase (NADPH), EC 1.4.1.13
   2-Oxoglutarate + H+ + L-Glutamine + NADPH -> NADP+ + 2 L-Glutamate  (cytoplasm)
   Genes: G_QKI75920__46__1 [QKI75920.1] and G_QKI75921__46__1 [QKI75921.1]

6. Glutamine synthetase, EC 6.3.1.2
   Ammonium + ATP + L-Glutamate -> H+ + ADP + Phosphate + L-Glutamine  (cytoplasm)
   Genes: G_QKI78224__46__1 [QKI78224.1]

Subsystem: Glutamate metabolism